Lactobacillus coryniformis subsp. coryniformis KCTC 3167 (Tjmoutinho/Lactobacillus): Terpenoid backbone biosynthesis
Organism: Loigolactobacillus coryniformis subsp. coryniformis KCTC 3167 = DSM 20001
9 reactions and 12 genes.
The model file names no subsystems; reactions are grouped by the subsystem or pathway that their identifiers have in BiGG, VMH, KEGG or MetaCyc, so a group may be only a fragment of its pathway.

reaction | equation | compartment | EC | gene rule | PMID
rxn01607_c: ATP:(R)-mevalonate 5-phosphotransferase | ATP + Mevalonic acid <-> ADP + H+ + 5-phosphomevalonate | cytosol | 2.7.1.36 | 913848_._3_._peg_._1854 or (913848_._3_._peg_._956 or 913848_._3_._peg_._957) | -
rxn02322_c: ATP:(R)-5-phosphomevalonate phosphotransferase | ATP + H+ + 5-phosphomevalonate <-> ADP + 5-diphosphomevalonate | cytosol | 2.7.4.2 | 913848_._3_._peg_._1852 | -
rxn00829_c: ATP:(R)-5-diphosphomevalonate carboxy-lyase (adding ATP; isopentenyl-diphosphate-forming) | ATP + 5-diphosphomevalonate -> ADP + Phosphate + CO2 + Isopentenyldiphosphate | cytosol | 4.1.1.33 | 913848_._3_._peg_._1853 | -
rxn01486_c: trans,trans-Farnesyl-diphosphate:isopentenyl-diphosphate farnesyltranstransferase | Isopentenyldiphosphate + Farnesyldiphosphate -> PPi + H+ + Geranylgeranyl diphosphate | cytosol | 2.5.1.29 | (913848_._3_._peg_._179 or 913848_._3_._peg_._1925) or 913848_._3_._peg_._180 | -
rxn00830_c: Isopentenyl-diphosphate delta3-delta2-isomerase | Isopentenyldiphosphate <-> DMAPP | cytosol | 5.3.3.2 | 913848_._3_._peg_._1851 | -
rxn01213_c: Dimethylallyl-diphosphate:isopentenyl-diphosphate | Isopentenyldiphosphate + DMAPP -> PPi + H+ + Geranyldiphosphate | cytosol | 2.5.1.1 | 913848_._3_._peg_._1731 | -
rxn01466_c: Geranyl-diphosphate:isopentenyl-diphosphate geranyltrans-transferase | Isopentenyldiphosphate + Geranyldiphosphate -> PPi + H+ + Farnesyldiphosphate | cytosol | 2.5.1.10 | 913848_._3_._peg_._1731 or 913848_._3_._peg_._1731 | -
rxn09345_c: Undecaprenyl diphosphate synthase | 8 Isopentenyldiphosphate + Farnesyldiphosphate <-> 8 PPi + 8 H+ + Bactoprenyl diphosphate | cytosol | 2.5.1.31 | 913848_._3_._peg_._866 | -
rxn01500_c: (R)-Mevalonate:NAD+ oxidoreductase (CoA-acetylating) | 2 NAD + CoA + Mevalonic acid <-> 2 NADH + 2 H+ + HMG-CoA | cytosol | 1.1.1.88 | 913848_._3_._peg_._1540 | -